Shewanella_sp_S7_bc7_testmultiplegenomes (TheMEMOLab/SalmonMicrobialGenomeAtlas_SMGA): Fatty acid biosynthesis
Organism: Shewanella sp. S7
34 reactions and 23 genes.
The model file names no subsystems; reactions are grouped by the subsystem or pathway that their identifiers have in BiGG, VMH, KEGG or MetaCyc, so a group may be only a fragment of its pathway.

- ATP + Bicarbonate + Acetyl-CoA => H+ + ADP + Phosphate + Malonyl CoA in the cytosol. Acetyl CoA carbon dioxide ligase ADP forming (EC 6.4.1.2), encoded by Shewanella_sp._S7_bc7__testmultiplegenomes.RAST.CDS.3404 or Shewanella_sp._S7_bc7__testmultiplegenomes.RAST.CDS.3404.
- H+ + Malonyl CoA + ACP <=> CoA + Malonyl-[acyl-carrier protein] in the cytosol. Malonyl CoA acyl carrier protein S malonyltransferase (EC 2.3.1.39, 2.3.1.85, 2.3.1.86), encoded by (Shewanella_sp._S7_bc7__testmultiplegenomes.RAST.CDS.4360 or Shewanella_sp._S7_bc7__testmultiplegenomes.RAST.CDS.2963 or Shewanella_sp._S7_bc7__testmultiplegenomes.RAST.CDS.2962) or Shewanella_sp._S7_bc7__testmultiplegenomes.RAST.CDS.4358.
- Myristoyl-ACP (n-C14:0ACP) + Malonyl-[acyl-carrier protein] => CO2 + 3 Oxohexadecanoyl acp + ACP in the cytosol. Tetradecanoyl acyl carrier protein malonyl acyl carrier protein C acyltransferase decarboxylating (EC 2.3.1.179, 2.3.1.180, 2.3.1.41), encoded by Shewanella_sp._S7_bc7__testmultiplegenomes.RAST.CDS.817 or Shewanella_sp._S7_bc7__testmultiplegenomes.RAST.CDS.899 or Shewanella_sp._S7_bc7__testmultiplegenomes.RAST.CDS.2948 or Shewanella_sp._S7_bc7__testmultiplegenomes.RAST.CDS.4361 or Shewanella_sp._S7_bc7__testmultiplegenomes.RAST.CDS.2951 or Shewanella_sp._S7_bc7__testmultiplegenomes.RAST.CDS.2965.
- NADP+ + 3R 3 Hydroxypalmitoyl acyl carrier protein <=> NADPH + 3 Oxohexadecanoyl acp in the cytosol. 3R 3 Hydroxypalmitoyl acyl carrier protein NADP plus oxidoreductase (EC 1.1.1.100, 2.3.1.85, 2.3.1.86), encoded by Shewanella_sp._S7_bc7__testmultiplegenomes.RAST.CDS.2949 or Shewanella_sp._S7_bc7__testmultiplegenomes.RAST.CDS.4359.
- Acetyl-CoA + ACP <=> CoA + Acetyl-ACP in the cytosol. acetyl CoA acyl carrier protein S acetyltransferase (EC 2.3.1.179, 2.3.1.180, 2.3.1.38), encoded by Shewanella_sp._S7_bc7__testmultiplegenomes.RAST.CDS.4360 or Shewanella_sp._S7_bc7__testmultiplegenomes.RAST.CDS.2962 or Shewanella_sp._S7_bc7__testmultiplegenomes.RAST.CDS.2963.
- Malonyl-[acyl-carrier protein] + Acetyl-ACP => CO2 + Acetoacetyl-ACP + ACP in the cytosol. Acyl acyl carrier protein malonyl acyl carrier protein C acyltransferase decarboxylating (EC 2.3.1.179, 2.3.1.180, 2.3.1.41), encoded by Shewanella_sp._S7_bc7__testmultiplegenomes.RAST.CDS.817 or Shewanella_sp._S7_bc7__testmultiplegenomes.RAST.CDS.899 or Shewanella_sp._S7_bc7__testmultiplegenomes.RAST.CDS.2948 or Shewanella_sp._S7_bc7__testmultiplegenomes.RAST.CDS.4361 or Shewanella_sp._S7_bc7__testmultiplegenomes.RAST.CDS.2951 or Shewanella_sp._S7_bc7__testmultiplegenomes.RAST.CDS.2965.
- H+ + CoA + Palmitoyl-ACP (n-C16:0ACP) <=> Palmitoyl-CoA (n-C16:0CoA) + ACP in the cytosol. Acyl carrier protein acetyltransferase, encoded by Shewanella_sp._S7_bc7__testmultiplegenomes.RAST.CDS.4358.
- NADP+ + 3R 3 Hydroxybutanoyl acyl carrier protein <=> NADPH + Acetoacetyl-ACP in the cytosol. 3R 3 Hydroxybutanoyl acyl carrier protein NADP plus oxidoreductase (EC 1.1.1.100, 2.3.1.85, 2.3.1.86), encoded by Shewanella_sp._S7_bc7__testmultiplegenomes.RAST.CDS.2949 or Shewanella_sp._S7_bc7__testmultiplegenomes.RAST.CDS.4359.
- Dodecanoyl-ACP (n-C12:0ACP) + Malonyl-[acyl-carrier protein] => CO2 + 3 Oxotetradecanoyl acyl carrier protein + ACP in the cytosol. dodecanoyl acyl carrier protein malonyl acyl carrier protein C acyltransferase decarboxylating (EC 2.3.1.179, 2.3.1.180, 2.3.1.41), encoded by Shewanella_sp._S7_bc7__testmultiplegenomes.RAST.CDS.817 or Shewanella_sp._S7_bc7__testmultiplegenomes.RAST.CDS.899 or Shewanella_sp._S7_bc7__testmultiplegenomes.RAST.CDS.4361 or Shewanella_sp._S7_bc7__testmultiplegenomes.RAST.CDS.2951 or Shewanella_sp._S7_bc7__testmultiplegenomes.RAST.CDS.2965.
- NADP+ + (R)-3-Hydroxytetradecanoyl-[acyl-carrier protein] <=> NADPH + 3 Oxotetradecanoyl acyl carrier protein in the cytosol. 3R 3 Hydroxytetradecanoyl acyl carrier protein NADP plus oxidoreductase (EC 1.1.1.100, 2.3.1.85, 2.3.1.86), encoded by Shewanella_sp._S7_bc7__testmultiplegenomes.RAST.CDS.4359.
- Butyryl-ACP (n-C4:0ACP) + Malonyl-[acyl-carrier protein] => CO2 + 3 Oxohexanoyl acyl carrier protein + ACP in the cytosol. butyryl acyl carrier protein malonyl acyl carrier protein C acyltransferase decarboxylating (EC 2.3.1.179, 2.3.1.180, 2.3.1.41), encoded by Shewanella_sp._S7_bc7__testmultiplegenomes.RAST.CDS.817 or Shewanella_sp._S7_bc7__testmultiplegenomes.RAST.CDS.899 or Shewanella_sp._S7_bc7__testmultiplegenomes.RAST.CDS.2948 or Shewanella_sp._S7_bc7__testmultiplegenomes.RAST.CDS.4361 or Shewanella_sp._S7_bc7__testmultiplegenomes.RAST.CDS.2951 or Shewanella_sp._S7_bc7__testmultiplegenomes.RAST.CDS.2965.
- NADP+ + 3 Hydroxyhexanoyl acp <=> NADPH + 3 Oxohexanoyl acyl carrier protein in the cytosol. 3R 3 Hydroxyhexanoyl acyl carrier protein NADP plus oxidoreductase (EC 1.1.1.100, 2.3.1.85, 2.3.1.86), encoded by Shewanella_sp._S7_bc7__testmultiplegenomes.RAST.CDS.2949 or Shewanella_sp._S7_bc7__testmultiplegenomes.RAST.CDS.4359.
- Decanoyl-ACP (n-C10:0ACP) + Malonyl-[acyl-carrier protein] => CO2 + 3 Oxododecanoyl acyl carrier protein + ACP in the cytosol. Decanoyl acyl carrier protein malonyl acyl carrier protein C acyltransferase decarboxylating (EC 2.3.1.179, 2.3.1.180, 2.3.1.41), encoded by Shewanella_sp._S7_bc7__testmultiplegenomes.RAST.CDS.817 or Shewanella_sp._S7_bc7__testmultiplegenomes.RAST.CDS.899 or Shewanella_sp._S7_bc7__testmultiplegenomes.RAST.CDS.4361 or Shewanella_sp._S7_bc7__testmultiplegenomes.RAST.CDS.2951 or Shewanella_sp._S7_bc7__testmultiplegenomes.RAST.CDS.2965.
- NADP+ + 3 Hydroxydodecanoyl acyl carrier protein <=> NADPH + 3 Oxododecanoyl acyl carrier protein in the cytosol. 3R 3 Hydroxydodecanoyl acyl carrier protein NADP plus oxidoreductase (EC 1.1.1.100, 2.3.1.85, 2.3.1.86), encoded by Shewanella_sp._S7_bc7__testmultiplegenomes.RAST.CDS.4359.
- H+ + Hexanoyl-ACP (n-C6:0ACP) + Malonyl-[acyl-carrier protein] => CO2 + 3 Oxooctanoyl acyl carrier protein + ACP in the cytosol. hexanoyl acyl carrier protein malonyl acyl carrier protein C acyltransferase decarboxylating (EC 2.3.1.179, 2.3.1.180, 2.3.1.41), encoded by Shewanella_sp._S7_bc7__testmultiplegenomes.RAST.CDS.817 or Shewanella_sp._S7_bc7__testmultiplegenomes.RAST.CDS.899 or Shewanella_sp._S7_bc7__testmultiplegenomes.RAST.CDS.2948 or Shewanella_sp._S7_bc7__testmultiplegenomes.RAST.CDS.4361 or Shewanella_sp._S7_bc7__testmultiplegenomes.RAST.CDS.2951 or Shewanella_sp._S7_bc7__testmultiplegenomes.RAST.CDS.2965.
- NADP+ + 3 Hydroxyoctanoyl acyl carrier protein <=> H+ + NADPH + 3 Oxooctanoyl acyl carrier protein in the cytosol. 3R 3 Hydroxyoctanoyl acyl carrier protein NADP plus oxidoreductase (EC 1.1.1.100, 2.3.1.85, 2.3.1.86), encoded by Shewanella_sp._S7_bc7__testmultiplegenomes.RAST.CDS.2949 or Shewanella_sp._S7_bc7__testmultiplegenomes.RAST.CDS.4359.
- Acetyl-CoA + Malonyl-[acyl-carrier protein] => CO2 + CoA + Acetoacetyl-ACP in the cytosol. FabH (EC 2.3.1.180), encoded by Shewanella_sp._S7_bc7__testmultiplegenomes.RAST.CDS.802 or Shewanella_sp._S7_bc7__testmultiplegenomes.RAST.CDS.4357.
- ATP + CoA + Hexadecanoate (n-C16:0) => H+ + Diphosphate + AMP + Palmitoyl-CoA (n-C16:0CoA) in the cytosol. Palmitate CoA ligase AMP forming (EC 6.2.1.3), encoded by Shewanella_sp._S7_bc7__testmultiplegenomes.RAST.CDS.4511 or Shewanella_sp._S7_bc7__testmultiplegenomes.RAST.CDS.2973 or Shewanella_sp._S7_bc7__testmultiplegenomes.RAST.CDS.771 or Shewanella_sp._S7_bc7__testmultiplegenomes.RAST.CDS.2666 or Shewanella_sp._S7_bc7__testmultiplegenomes.RAST.CDS.3668.
- 3R 3 Hydroxybutanoyl acyl carrier protein <=> H2O + But-2-enoyl-[acyl-carrier protein] in the cytosol. 3R 3 Hydroxybutanoyl acyl carrier protein hydro lyase (EC 4.2.1.58), encoded by Shewanella_sp._S7_bc7__testmultiplegenomes.RAST.CDS.4111 or Shewanella_sp._S7_bc7__testmultiplegenomes.RAST.CDS.723.
- 2 H+ + NADH + But-2-enoyl-[acyl-carrier protein] => NAD+ + Butyryl-ACP (n-C4:0ACP) in the cytosol. Butyryl acyl carrier protein malonyl CoA C acyltransferasedecarboxylating oxoacyl and enoyl reducing (EC 1.3.1.9, 2.3.1.86), encoded by Shewanella_sp._S7_bc7__testmultiplegenomes.RAST.CDS.4257.
- 3 Hydroxyhexanoyl acp <=> H2O + Trans Hex 2 enoyl acp in the cytosol. 3R 3 Hydroxybutanoyl acyl carrier protein hydro lyase (EC 2.3.1.85, 2.3.1.86, 4.2.1.58), encoded by Shewanella_sp._S7_bc7__testmultiplegenomes.RAST.CDS.4111 or Shewanella_sp._S7_bc7__testmultiplegenomes.RAST.CDS.723.
- H+ + NADH + Trans Hex 2 enoyl acp => NAD+ + Hexanoyl-ACP (n-C6:0ACP) in the cytosol. Hexanoyl acyl carrier protein malonyl CoA C acyltransferasedecarboxylating oxoacyl and enoyl reducing (EC 1.3.1.9, 2.3.1.86), encoded by Shewanella_sp._S7_bc7__testmultiplegenomes.RAST.CDS.4257.
- 3 Hydroxydodecanoyl acyl carrier protein <=> H2O + Trans Dodec 2 enoyl acyl carrier protein in the cytosol. 3R 3 Hydroxybutanoyl acyl carrier protein hydro lyase (EC 2.3.1.85, 2.3.1.86, 4.2.1.58), encoded by Shewanella_sp._S7_bc7__testmultiplegenomes.RAST.CDS.4111 or Shewanella_sp._S7_bc7__testmultiplegenomes.RAST.CDS.723.
- 2 H+ + NADH + Trans Dodec 2 enoyl acyl carrier protein => NAD+ + Dodecanoyl-ACP (n-C12:0ACP) in the cytosol. Dodecanoyl acyl carrier protein malonyl CoA C acyltransferasedecarboxylating oxoacyl and enoyl reducing (EC 1.3.1.9, 2.3.1.86), encoded by Shewanella_sp._S7_bc7__testmultiplegenomes.RAST.CDS.4257.
- 3R 3 Hydroxypalmitoyl acyl carrier protein <=> H2O + Trans-Hexadec-2-enoyl-[acyl-carrier protein] in the cytosol. 3R 3 Hydroxypalmitoyl acyl carrier protein hydro lyase (EC 2.3.1.85, 2.3.1.86, 4.2.1.61), encoded by Shewanella_sp._S7_bc7__testmultiplegenomes.RAST.CDS.4111 or Shewanella_sp._S7_bc7__testmultiplegenomes.RAST.CDS.723.
- H+ + NADH + Trans-Hexadec-2-enoyl-[acyl-carrier protein] => NAD+ + Palmitoyl-ACP (n-C16:0ACP) in the cytosol. Hexadecanoyl acyl carrier protein malonyl CoA C acyltransferasedecarboxylating oxoacyl and enoyl reducing (EC 1.3.1.9, 2.3.1.86), encoded by Shewanella_sp._S7_bc7__testmultiplegenomes.RAST.CDS.4257.
- 3R 3 Hydroxydecanoyl acyl carrier protein <=> H2O + H+ + Trans Dec 2 enoyl acyl carrier protein in the cytosol. 3R 3 Hydroxybutanoyl acyl carrier protein hydro lyase (EC 2.3.1.85, 2.3.1.86, 4.2.1.58), encoded by Shewanella_sp._S7_bc7__testmultiplegenomes.RAST.CDS.723.
- 2 H+ + NADH + Trans Dec 2 enoyl acyl carrier protein => NAD+ + Decanoyl-ACP (n-C10:0ACP) in the cytosol. Decanoyl acyl carrier protein malonyl CoA C acyltransferasedecarboxylating oxoacyl and enoyl reducing (EC 1.3.1.9, 2.3.1.86), encoded by Shewanella_sp._S7_bc7__testmultiplegenomes.RAST.CDS.4257.
- Trans Dec 2 enoyl acyl carrier protein <=> cis-3-Decenoyl-[acyl-carrier protein] in the cytosol. decenoyl acyl carrier protein delta2 trans delta3 cis isomerase (EC 5.3.3.14), encoded by Shewanella_sp._S7_bc7__testmultiplegenomes.RAST.CDS.723 or Shewanella_sp._S7_bc7__testmultiplegenomes.RAST.CDS.723.
- 3 Hydroxyoctanoyl acyl carrier protein <=> H2O + Trans Oct 2 enoyl acp in the cytosol. 3R 3 Hydroxybutanoyl acyl carrier protein hydro lyase (EC 2.3.1.85, 2.3.1.86, 4.2.1.58), encoded by Shewanella_sp._S7_bc7__testmultiplegenomes.RAST.CDS.4111 or Shewanella_sp._S7_bc7__testmultiplegenomes.RAST.CDS.723.
- H+ + NADH + Trans Oct 2 enoyl acp => NAD+ + Octanoyl-ACP (n-C8:0ACP) in the cytosol. Octanoyl acyl carrier protein malonyl CoA C acyltransferasedecarboxylating oxoacyl and enoyl reducing (EC 1.3.1.9, 2.3.1.86), encoded by Shewanella_sp._S7_bc7__testmultiplegenomes.RAST.CDS.4257.
- (R)-3-Hydroxytetradecanoyl-[acyl-carrier protein] <=> H2O + Trans-Tetradec-2-enoyl-[acyl-carrier protein] in the cytosol. 3R 3 Hydroxypalmitoyl acyl carrier protein hydro lyase (EC 2.3.1.85, 2.3.1.86, 4.2.1.59), encoded by Shewanella_sp._S7_bc7__testmultiplegenomes.RAST.CDS.723.
- 2 H+ + NADH + Trans-Tetradec-2-enoyl-[acyl-carrier protein] => NAD+ + Myristoyl-ACP (n-C14:0ACP) in the cytosol. Tetradecanoyl acyl carrier protein malonyl CoA C acyltransferasedecarboxylating oxoacyl and enoyl reducing (EC 1.3.1.9, 2.3.1.86), encoded by Shewanella_sp._S7_bc7__testmultiplegenomes.RAST.CDS.4257.
- NADP+ + 3R 3 Hydroxydecanoyl acyl carrier protein <=> H+ + NADPH + 3 Oxodecanoyl acyl carrier protein in the cytosol. 3R 3 Hydroxydecanoyl acyl carrier protein NADP plus oxidoreductase (EC 1.1.1.100, 2.3.1.85, 2.3.1.86), encoded by Shewanella_sp._S7_bc7__testmultiplegenomes.RAST.CDS.2949 or Shewanella_sp._S7_bc7__testmultiplegenomes.RAST.CDS.4359.